One subsystem of Ruminococcus flavefaciens FD-1 (cgj-tang/MAMBO_MCMC_run), a genome-scale metabolic model of Ruminococcus flavefaciens: 15 reactions and 2 genes.
The model file names no subsystems; reactions are grouped by the subsystem or pathway that their identifiers have in BiGG, VMH, KEGG or MetaCyc, so a group may be only a fragment of its pathway.

1. Hydrolysis of L-alanyl-L-aspartate, EC 3.4.11.23
   L-alanyl-L-aspartate + H2O ⇌ L-alanine + L-aspartate(1-)  (cytosol)
   Genes: g.2724.peg.234 or g.2724.peg.573

2. Hydrolysis of L-alanyl-L-glutamine, EC 3.4.11.23
   L-alanyl-L-glutamine + H2O ⇌ L-alanine + L-glutamine  (cytosol)
   Genes: g.2724.peg.234 or g.2724.peg.573

3. Hydrolysis of L-alanyl-L-glutamate, EC 3.4.11.23
   L-alanyl-L-glutamate + H2O ⇌ L-alanine + L-glutamate(1-)  (cytosol)
   Genes: g.2724.peg.234 or g.2724.peg.573

4. Hydrolysis of L-alanylglycine, EC 3.4.11.23
   L-alanylglycine + H2O ⇌ L-alanine + Glycine  (cytosol)
   Genes: g.2724.peg.234 or g.2724.peg.573

5. Hydrolysis of L-alanyl-L-histidine, EC 3.4.11.23
   L-alanyl-L-histidine + H2O ⇌ L-alanine + L-histidine  (cytosol)
   Genes: g.2724.peg.234 or g.2724.peg.573

6. Hydrolysis of L-alanyl-L-leucine, EC 3.4.11.23
   L-alanyl-L-leucine + H2O ⇌ L-alanine + L-leucine  (cytosol)
   Genes: g.2724.peg.234 or g.2724.peg.573

7. Hydrolysis of L-alanyl-L-threonine, EC 3.4.11.23
   L-alanyl-L-threonine + H2O ⇌ L-alanine + L-threonine  (cytosol)
   Genes: g.2724.peg.234 or g.2724.peg.573

8. Hydrolysis of L-methionyl-L-alanine, EC 3.4.11.23
   H2O + L-methionyl-L-alanine ⇌ L-alanine + L-methionine  (cytosol)
   Genes: g.2724.peg.234 or g.2724.peg.573

9. Hydrolysis of Glycyl-L-methionine, EC 3.4.11.23
   Glycyl-L-methionine + H2O ⇌ Glycine + L-methionine  (cytosol)
   Genes: g.2724.peg.234 or g.2724.peg.573

10. Hydrolysis of Glycyl-L-asparagine, EC 3.4.11.23
   Glycyl-L-asparagine + H2O ⇌ L-asparagine + Glycine  (cytosol)
   Genes: g.2724.peg.234 or g.2724.peg.573

11. Hydrolysis of Glycyl-L-aspartate, EC 3.4.11.23
   Glycyl-L-aspartate + H2O ⇌ L-aspartate(1-) + Glycine  (cytosol)
   Genes: g.2724.peg.234 or g.2724.peg.573

12. Hydrolysis of Glycyl-L-glutamine, EC 3.4.11.23
   Glycyl-L-glutamine + H2O ⇌ L-glutamine + Glycine  (cytosol)
   Genes: g.2724.peg.234 or g.2724.peg.573

13. Hydrolysis of Glycyl-L-glutamate, EC 3.4.11.23
   Glycyl-L-glutamate + H2O ⇌ L-glutamate(1-) + Glycine  (cytosol)
   Genes: g.2724.peg.234 or g.2724.peg.573

14. Hydrolysis of Glycyl-L-tyrosine, EC 3.4.11.23
   Glycyl-L-tyrosine + H2O ⇌ Glycine + L-tyrosine  (cytosol)
   Genes: g.2724.peg.234 or g.2724.peg.573

15. Gly-Cys aminopeptidase
   Gly-Cys + H2O → L-cysteine + Glycine  (cytosol)
   Genes: g.2724.peg.234 or g.2724.peg.573

Subsystem: Peptide metabolism